One subsystem of Bacteroides_fragilis (ChildrenGutMicrobialGEMs), a genome-scale metabolic model of Bacteroides fragilis: 11 reactions.

reaction | equation | compartment | EC | gene rule | PMID
ATP:pantothenate 4'-phosphotransferase | ATP + PAN <-> ADP + 4-phosphopantothenate | cyrosol | 2.7.1.33 | - | -
phosphopantothenate-cysteine ligase | CTP + L-Cysteine + 4-phosphopantothenate -> PPi + CMP + (R)-4'-Phosphopantothenoyl-L-cysteine | cyrosol | 6.3.2.5 | - | -
N-[(R)-4'-Phosphopantothenoyl]-L-cysteine carboxy-lyase | H+ + (R)-4'-Phosphopantothenoyl-L-cysteine -> CO2 + Phosphopantetheine | cyrosol | 4.1.1.36 | - | -
ATP:pantetheine-4'-phosphate adenylyltransferase | ATP + Phosphopantetheine <-> PPi + Dephospho-CoA | cyrosol | 2.7.7.3 | - | -
ATP:dephospho-CoA 3'-phosphotransferase | ATP + Dephospho-CoA -> ADP + CoA | cyrosol | 2.7.1.24 | - | -
4 Phosphopantothenate L cysteine ligase | ATP + L-Cysteine + 4-phosphopantothenate -> PPi + (R)-4'-Phosphopantothenoyl-L-cysteine + AMP | cyrosol | 6.3.2.5 | - | -
2,3-Dihydroxy-3-methylbutanoate:NADP+ oxidoreductase (isomerizing) | H+ + NADPH + ALCTT <-> NADP + 2,3-Dihydroxy-isovalerate | cyrosol | 1.1.1.86 | - | -
2,3-Dihydroxy-3-methylbutanoate hydro-lyase | 2,3-Dihydroxy-isovalerate -> H2O + 3-Methyl-2-oxobutanoate | cyrosol | 4.2.1.9 | - | -
5,10-Methylenetetrahydrofolate:3-methyl-2-oxobutanoate | H2O + 3-Methyl-2-oxobutanoate + 5-10-Methylenetetrahydrofolate <-> Tetrahydrofolate + 2-Dehydropantoate | cyrosol | 2.1.2.11 | - | -
Pantoate NADP 2 oxidoreductase | NADP + Pantoate <-> H+ + NADPH + 2-Dehydropantoate | cyrosol | 1.1.1.169 | - | -
CoA:apo-[acyl-carrier-protein] pantetheinephosphotransferase | CoA + apo-ACP -> ACP + Adenosine 3-5-bisphosphate | cyrosol | 2.7.8.- | unknown gene | -

Subsystem: Pantothenate and CoA biosynthesis